Pathway: Monobactam biosynthesis - Kosakonia sp. SMBL-WEM22
KEGG pathway kob00261
Organism: Kosakonia sp. SMBL-WEM22 (Prokaryotes > Bacteria > Enterobacteria > Kosakonia)
Projected from a reference pathway through KEGG orthologs, so not all of it need apply to this organism.
Class: Metabolism > Biosynthesis of other secondary metabolites

Monobactams are beta-lactam antibiotics containing a monocyclic beta-lactam nucleus, which is structurally different from penicillin and cephalosporin core structures with another fused ring. This diagram shows biosynthesis of nocardicin A, a naturally occurring monobactam, via the pentapeptide formed by condensation of L-4-hydroxyphenylglycine (L-pHPG), L-arginine and L-serine. Other naturally occurring monobactams are also shown but the biosynthetic pathway is not yet fully characterized. Sulfazecin and other 3-aminomonobactamic acid derivatives are derived from serine or threonine, and tabtoxinine-beta-lactam is a phytotoxin. Aztreonam, a synthetic monobactam originally isolated as SQ 26,180 from Chromobacterium violaceum, is the first clinically used monobactam.

## Reactions
  L-4-Hydroxyphenylglycine + L-Arginine + L-Serine => Nocardicin G. 5 ATP + 3 L-4-Hydroxyphenylglycine + L-Arginine + L-Serine + H2O <=> 5 AMP + 5 Diphosphate + Nocardicin G + L-4-Hydroxyphenylglycyl-L-arginine (R10880). Catalysed by MbtH protein: HF650_20305.
  L-Aspartate => 4-Phospho-L-aspartate. ATP + L-Aspartate <=> ADP + 4-Phospho-L-aspartate (R00480, EC 2.7.2.4). Catalysed by aspartate kinase: lysC (HF650_22815); bifunctional aspartokinase / homoserine dehydrogenase 1: thrA (HF650_03890); bifunctional aspartokinase / homoserine dehydrogenase 2: HF650_23690.
  Sulfate => Adenylyl sulfate. ATP + Sulfate <=> Diphosphate + Adenylyl sulfate (R00529, EC 2.7.7.4). Catalysed by sulfate adenylyltransferase subunit 1: cysN (HF650_19360); sulfate adenylyltransferase subunit 2: cysD (HF650_19365).
  Pyruvate + L-Aspartate 4-semialdehyde => (2S,4S)-4-Hydroxy-2,3,4,5-tetrahydrodipicolinate. L-Aspartate 4-semialdehyde + Pyruvate <=> (2S,4S)-4-Hydroxy-2,3,4,5-tetrahydrodipicolinate + H2O (R10147, EC 4.3.3.7). Catalysed by 4-hydroxy-tetrahydrodipicolinate synthase: HF650_00275, dapA (HF650_17275).
  (2S,4S)-4-Hydroxy-2,3,4,5-tetrahydrodipicolinate => 2,3,4,5-Tetrahydrodipicolinate. 2,3,4,5-Tetrahydrodipicolinate + NAD+ + H2O <=> (2S,4S)-4-Hydroxy-2,3,4,5-tetrahydrodipicolinate + NADH + H+ (R04198, EC 1.17.1.8). Catalysed by 4-hydroxy-tetrahydrodipicolinate reductase: dapB (HF650_04000).
  (2S,4S)-4-Hydroxy-2,3,4,5-tetrahydrodipicolinate => 2,3,4,5-Tetrahydrodipicolinate. 2,3,4,5-Tetrahydrodipicolinate + NADP+ + H2O <=> (2S,4S)-4-Hydroxy-2,3,4,5-tetrahydrodipicolinate + NADPH + H+ (R04199, EC 1.17.1.8). Catalysed by 4-hydroxy-tetrahydrodipicolinate reductase: dapB.

## Other genes on the map
  asd (HF650_01840): aspartate-semialdehyde dehydrogenase [K00133; EC 1.2.1.11]
